One subsystem of Lactobacillus plantarum strain CRL 1506 (Tjmoutinho/Lactobacillus), a genome-scale metabolic model of Lactiplantibacillus plantarum: 18 reactions and 5 genes.
The model file names no subsystems; reactions are grouped by the subsystem or pathway that their identifiers have in BiGG, VMH, KEGG or MetaCyc, so a group may be only a fragment of its pathway.

1. Dodecanoyl-[acyl-carrier protein]:malonyl-CoA C-acyltransferase(decarboxylating, oxoacyl- and enoyl-reducing), EC 1.3.1.9, 2.3.1.86
   NADH + 2 H+ + (2E)-Dodecenoyl-[acp] → NAD + Dodecanoyl-ACP  (cytosol)
   Genes: 1590_._167_._peg_._2342

2. dodecanoyl-[acyl-carrier-protein]:malonyl-[acyl-carrier-protein] C-acyltransferase (decarboxylating), EC 2.3.1.179, 2.3.1.180, 2.3.1.41
   Dodecanoyl-ACP + Malonyl-acyl-carrierprotein- → CO2 + 3-oxotetradecanoyl-acp + ACP  (cytosol)
   Genes: (1590_._167_._peg_._2071 or 1590_._167_._peg_._2352) and 1590_._167_._peg_._2348

3. [Acyl-carrier-protein] acetyltransferase
   CoA + H+ + hexadecanoyl-acp ⇌ Palmitoyl-CoA + ACP  (cytosol)
   Genes: 1590_._167_._peg_._2350

4. Malonyl-CoA:[acyl-carrier-protein] S-malonyltransferase, EC 2.3.1.39, 2.3.1.85, 2.3.1.86
   H+ + Malonyl-CoA + ACP ⇌ CoA + Malonyl-acyl-carrierprotein-  (cytosol)
   Genes: 1590_._167_._peg_._2350

5. butyryl-[acyl-carrier protein]:malonyl-[acyl-carrier-protein] C-acyltransferase (decarboxylating), EC 2.3.1.179, 2.3.1.180, 2.3.1.41
   Butyryl-ACP + Malonyl-acyl-carrierprotein- → CO2 + 3-Oxohexanoyl-[acp] + ACP  (cytosol)
   Genes: (1590_._167_._peg_._2071 or 1590_._167_._peg_._2352) and 1590_._167_._peg_._2348

6. acetyl-CoA:[acyl-carrier-protein] S-acetyltransferase, EC 2.3.1.179, 2.3.1.180, 2.3.1.38
   Acetyl-CoA + ACP ⇌ CoA + Acetyl-ACP  (cytosol)
   Genes: (1590_._167_._peg_._2071 or 1590_._167_._peg_._2352) and 1590_._167_._peg_._2348

7. Acyl-[acyl-carrier-protein]:malonyl-[acyl-carrier-protein] C-acyltransferase (decarboxylating), EC 2.3.1.179, 2.3.1.180, 2.3.1.41
   Malonyl-acyl-carrierprotein- + Acetyl-ACP → CO2 + Acetoacetyl-ACP + ACP  (cytosol)
   Genes: (1590_._167_._peg_._2071 or 1590_._167_._peg_._2352) and 1590_._167_._peg_._2348

8. hexanoyl-[acyl-carrier protein]:malonyl-[acyl-carrier-protein] C-acyltransferase (decarboxylating), EC 2.3.1.179, 2.3.1.180, 2.3.1.41
   H+ + Hexanoyl-ACP + Malonyl-acyl-carrierprotein- → CO2 + 3-oxooctanoyl-acp + ACP  (cytosol)
   Genes: (1590_._167_._peg_._2071 or 1590_._167_._peg_._2352) and 1590_._167_._peg_._2348

9. Decanoyl-[acyl-carrier protein]:malonyl-[acyl-carrier-protein] C-acyltransferase (decarboxylating), EC 2.3.1.179, 2.3.1.180, 2.3.1.41
   Decanoyl-ACP + Malonyl-acyl-carrierprotein- → CO2 + 3-oxododecanoyl-acp + ACP  (cytosol)
   Genes: (1590_._167_._peg_._2071 or 1590_._167_._peg_._2352) and 1590_._167_._peg_._2348

10. Tetradecanoyl-[acyl-carrier protein]:malonyl-[acyl-carrier-protein] C-acyltransferase (decarboxylating), EC 2.3.1.179, 2.3.1.180, 2.3.1.41
   Myristoyl-ACP + Malonyl-acyl-carrierprotein- → CO2 + 3-oxohexadecanoyl-acp + ACP  (cytosol)
   Genes: (1590_._167_._peg_._2071 or 1590_._167_._peg_._2352) and 1590_._167_._peg_._2348

11. Octanoyl-[acyl-carrier protein]:malonyl-[acyl-carrier-protein] C-acyltransferase (decarboxylating), EC 2.3.1.179, 2.3.1.180, 2.3.1.41
   Octanoyl-ACP + Malonyl-acyl-carrierprotein- → CO2 + 3-oxodecanoyl-acp + ACP  (cytosol)
   Genes: (1590_._167_._peg_._2071 or 1590_._167_._peg_._2352) and 1590_._167_._peg_._2348

12. Decanoyl-[acyl-carrier protein]:malonyl-CoA C-acyltransferase(decarboxylating, oxoacyl- and enoyl-reducing), EC 1.3.1.9, 2.3.1.86
   NADH + 2 H+ + (2E)-Decenoyl-[acp] → NAD + Decanoyl-ACP  (cytosol)
   Genes: 1590_._167_._peg_._2342

13. Butyryl-[acyl-carrier protein]:malonyl-CoA C-acyltransferase(decarboxylating, oxoacyl- and enoyl-reducing), EC 1.3.1.9, 2.3.1.86
   NADH + 2 H+ + But-2-enoyl-[acyl-carrier protein] → NAD + Butyryl-ACP  (cytosol)
   Genes: 1590_._167_._peg_._2342

14. rxn07579, EC 1.3.1.-, 1.3.1.9
   NADH + H+ + (2E)-Octadecenoyl-[acp] ⇌ NAD + Stearoyl-[acyl-carrier protein]  (cytosol)
   Genes: 1590_._167_._peg_._2342

15. Octanoyl-[acyl-carrier protein]:malonyl-CoA C-acyltransferase(decarboxylating, oxoacyl- and enoyl-reducing), EC 1.3.1.9, 2.3.1.86
   NADH + H+ + (2E)-Octenoyl-[acp] → NAD + Octanoyl-ACP  (cytosol)
   Genes: 1590_._167_._peg_._2342

16. Hexadecanoyl-[acyl-carrier protein]:malonyl-CoA C-acyltransferase(decarboxylating, oxoacyl- and enoyl-reducing), EC 1.3.1.9, 2.3.1.86
   NADH + H+ + (2E)-Hexadecenoyl-[acp] → NAD + hexadecanoyl-acp  (cytosol)
   Genes: 1590_._167_._peg_._2342

17. Tetradecanoyl-[acyl-carrier protein]:malonyl-CoA C-acyltransferase(decarboxylating, oxoacyl- and enoyl-reducing), EC 1.3.1.9, 2.3.1.86
   NADH + 2 H+ + (2E)-Tetradecenoyl-[acp] → NAD + Myristoyl-ACP  (cytosol)
   Genes: 1590_._167_._peg_._2342

18. Hexanoyl-[acyl-carrier protein]:malonyl-CoA C-acyltransferase(decarboxylating, oxoacyl- and enoyl-reducing), EC 1.3.1.9, 2.3.1.86
   NADH + H+ + (2E)-Hexenoyl-[acp] → NAD + Hexanoyl-ACP  (cytosol)
   Genes: 1590_._167_._peg_._2342

Subsystem: Fatty acid biosynthesis